Nicotinate and nicotinamide metabolism in Clostridioides difficile BI1
Subsystem of 699034.5 (emmamglass/PATHGENN), a genome-scale metabolic model of Clostridioides difficile BI1. It holds 18 reactions and 20 genes.
The model file names no subsystems; reactions are grouped by the subsystem or pathway that their identifiers have in BiGG, VMH, KEGG or MetaCyc, so a group may be only a fragment of its pathway.
Identifiers like cdf:CD630_23710 are KEGG genes, often of other species, which seem to stand in for this genome's matching genes.

1. L-Aspartate Oxidase (rxn20003_c), EC 1.4.3.16
   O2 + L-Aspartate → H2O2 + Iminoaspartate  (cytosol)
   Genes: cdf:CD630_23710

2. Quinolinate Synthase (rxn20661_c), EC 2.5.1.72
   Iminoaspartate + Glycerone-phosphate → Quinolinate + 2 H2O + Phosphate + H+  (cytosol)
   Genes: cdf:CD630_23720

3. Glycerone Phosphate:Iminosuccinate Alkyltransferase (Cyclizing) (rxn02988_c), EC 2.5.1.72
   2 H2O + Phosphate + H+ + Quinolinate → Glycerone-phosphate + Iminoaspartate  (cytosol)

4. Rxnbwi-19.X (rxn38696_c), EC 2.7.1.23
   ATP + NAD ⇌ NADP + ADP + H+  (cytosol)
   Genes: cdf:CD630_10490

5. Nicotinate Phosphoribosyltransferase (rxn31946_c), EC 2.4.2.11
   Nicotinate ribonucleotide + PPi ⇌ PRPP + Niacin  (cytosol)
   Genes: cdf:CD630_35430 or aaxa:NCTC10138_01451

6. nicotinate:NADP+ 6-oxidoreductase (hydroxylating) (rxn01261_c), EC 1.17.1.5
   H2O + NADP + Niacin ⇌ 6-Hydroxynicotinate + NADPH + H+  (cytosol)
   Genes: dor:Desor_1381

7. Nicotinamidase (rxn38280_c), EC 3.5.1.19, 3.5.1.4
   H2O + Nicotinamide ⇌ NH3 + Niacin  (cytosol)
   Genes: fia:NA23_04480

8. Nicotinate D-ribonucleoside:orthophosphate ribosyltransferase (rxn01647_c), EC 2.4.2.1
   Nicotinate D-ribonucleoside + Phosphate ⇌ H+ + Niacin + Ribose 1-phosphate  (cytosol)
   Genes: cdc:CD196_1084 or ols:Olsu_1422

9. N-Ribosylnicotinamide:orthophosphate ribosyltransferase (rxn01646_c), EC 2.4.2.1
   Phosphate + N-Ribosylnicotinamide ⇌ H+ + Nicotinamide + Ribose 1-phosphate  (cytosol)
   Genes: cdc:CD196_1084 or ols:Olsu_1422

10. Atp:Nicotinamide-Nucleotide Adenylyltransferase, Nucleus (rxn35311_c), EC 2.7.7.1, 2.7.7.18
   Nicotinamide ribonucleotide + ATP ⇌ NAD + PPi  (cytosol)
   Genes: clt:CM240_1495 or cdf:CD630_25240 or mul:MUL_3692 or smf:Smon_0517

11. Atp:Nicotinamide-Nucleotide Adenylyltransferase, Nucleus (rxn35310_c), EC 2.7.7.1, 2.7.7.18
   ATP + Nicotinate ribonucleotide → Deamido-NAD + PPi  (cytosol)
   Genes: clt:CM240_1495 or cdf:CD630_25240 or mul:MUL_3692 or smf:Smon_0517

12. Nad(+) Synthetase (rxn32216_c), EC 6.3.1.5, 6.3.5.1
   ATP + NH3 + Deamido-NAD → NAD + PPi + AMP + 2 H+  (cytosol)
   Genes: cdc:CD196_0744

13. Nicotinamide ribonucleotide phosphohydrolase (rxn30860_c), EC 3.1.3.5
   H2O + Nicotinamide ribonucleotide ⇌ N-Ribosylnicotinamide + Phosphate  (cytosol)
   Genes: csh:Closa_3590 or caqu:CAQU_08040 or tco:Theco_1499 or cdc:CD196_2377

14. N-ribosylnicotinamide ribohydrolase (rxn15165_c), EC 3.2.2.-, 3.2.2.1
   H2O + N-Ribosylnicotinamide → Nicotinamide + beta-D-Ribofuranose + H+  (cytosol)
   Genes: cdc:CD196_1605

15. ATP:N-ribosylnicotinamide 5'-phosphotransferase (rxn01671_c), EC 2.7.1.22
   ATP + N-Ribosylnicotinamide ⇌ ADP + H+ + Nicotinamide ribonucleotide  (cytosol)
   Genes: smf:Smon_0517

16. Nicotinamide-D-ribonucleotide amidohydrolase (rxn01669_c), EC 3.5.1.42
   H2O + Nicotinamide ribonucleotide ⇌ NH3 + Nicotinate ribonucleotide  (cytosol)
   Genes: cdf:CD630_14090

17. Nicotinate D-ribonucleotide phosphohydrolase (rxn02400_c), EC 3.1.3.5
   H2O + Nicotinate ribonucleotide → Nicotinate D-ribonucleoside + Phosphate  (cytosol)
   Genes: csh:Closa_3590 or caqu:CAQU_08040 or tco:Theco_1499 or cdc:CD196_2377

18. Nicotinate Mononucleotide Pyrophosphorylase (Carboxylating) (rxn20663_c), EC 2.4.2.19
   CO2 + PPi + Nicotinate ribonucleotide → H+ + PRPP + Quinolinate  (cytosol)

Genes: cdf:CD630_35430, aaxa:NCTC10138_01451, clt:CM240_1495, cdf:CD630_25240, mul:MUL_3692, smf:Smon_0517, dor:Desor_1381, cdf:CD630_23720, csh:Closa_3590, caqu:CAQU_08040, tco:Theco_1499, cdc:CD196_2377, cdf:CD630_23710, cdc:CD196_0744, cdf:CD630_10490, cdc:CD196_1605, fia:NA23_04480, cdc:CD196_1084, ols:Olsu_1422, cdf:CD630_14090